Arginine biosynthesis - Mycobacterium sp. MS1601
KEGG pathway myw00220
Organism: Mycobacterium sp. MS1601 (Prokaryotes > Bacteria > Actinomycetota > Mycobacterium)
Genes are placed on KEGG's reference pathway by orthology. The organism may not use every step.
Class: Metabolism > Amino acid metabolism

Arginine biosynthesis, ornithine => arginine (module M00844, complete in this genome):
1. Carbamoyl phosphate + L-Ornithine => L-Citrulline. Carbamoyl phosphate + L-Ornithine <=> Orthophosphate + L-Citrulline (R01398, EC 2.1.3.3). Catalysed by ornithine carbamoyltransferase: BVC93_25210.
2. L-Citrulline + L-Aspartate => N-(L-Arginino)succinate. ATP + L-Citrulline + L-Aspartate <=> AMP + Diphosphate + N-(L-Arginino)succinate (R01954, EC 6.3.4.5). Catalysed by argininosuccinate synthase: BVC93_25220.
3. N-(L-Arginino)succinate => L-Arginine + Fumarate. N-(L-Arginino)succinate <=> Fumarate + L-Arginine (R01086, EC 4.3.2.1). Catalysed by argininosuccinate lyase: BVC93_25225.

Arginine biosynthesis, glutamate => acetylcitrulline => arginine (module M00845, partly present):
1. L-Glutamate => N-Acetyl-L-glutamate. Acetyl-CoA + L-Glutamate <=> CoA + N-Acetyl-L-glutamate (R00259, EC 2.3.1.1). Catalysed by amino-acid N-acetyltransferase: BVC93_29840; glutamate N-acetyltransferase / amino-acid N-acetyltransferase: BVC93_25195; N-acetylglutamate synthase: BVC93_06040.
2. N-Acetyl-L-glutamate => N-Acetyl-L-glutamate 5-phosphate. ATP + N-Acetyl-L-glutamate <=> ADP + N-Acetyl-L-glutamate 5-phosphate (R02649, EC 2.7.2.8). Catalysed by acetylglutamate kinase: BVC93_25200.
3. N-Acetyl-L-glutamate 5-phosphate => N-Acetyl-L-glutamate 5-semialdehyde. N-Acetyl-L-glutamate 5-semialdehyde + Orthophosphate + NADP+ <=> N-Acetyl-L-glutamate 5-phosphate + NADPH + H+ (R03443, EC 1.2.1.38). Catalysed by N-acetyl-gamma-glutamyl-phosphate reductase: BVC93_25190.
4. N-Acetyl-L-glutamate 5-semialdehyde => N-Acetylornithine. Reaction R02283. No gene is listed for this step.
5. N-Acetylornithine + Carbamoyl phosphate => N-Acetyl-L-citrulline. Reaction R07245. No gene is listed for this step.
6. N-Acetyl-L-citrulline => L-Citrulline. N-Acetyl-L-citrulline + H2O <=> Acetate + L-Citrulline (R09107, EC 3.5.1.16). Catalysed by acetylornithine deacetylase: BVC93_04900.
7. L-Citrulline + L-Aspartate => N-(L-Arginino)succinate. Reaction R01954 (BVC93_25220), as in step 2 of module M00844.
8. N-(L-Arginino)succinate => L-Arginine + Fumarate. Reaction R01086 (BVC93_25225), as in step 3 of module M00844.

Ornithine biosynthesis, glutamate => ornithine (module M00028, partly present):
1. L-Glutamate => N-Acetyl-L-glutamate. Reaction R00259 (BVC93_29840, BVC93_25195, BVC93_06040), as in step 1 of module M00845.
2. N-Acetyl-L-glutamate => N-Acetyl-L-glutamate 5-phosphate. Reaction R02649 (BVC93_25200), as in step 2 of module M00845.
3. N-Acetyl-L-glutamate 5-phosphate => N-Acetyl-L-glutamate 5-semialdehyde. Reaction R03443 (BVC93_25190), as in step 3 of module M00845.
4. N-Acetyl-L-glutamate 5-semialdehyde => N-Acetylornithine. Reaction R02283. No gene is listed for this step.
5. N-Acetylornithine => L-Ornithine. N-Acetylornithine + H2O <=> Acetate + L-Ornithine (R00669, EC 3.5.1.16). Catalysed by acetylornithine deacetylase: BVC93_04900. Alternatively: N-Acetylornithine + L-Glutamate <=> L-Ornithine + N-Acetyl-L-glutamate (R02282, EC 2.3.1.35). Catalysed by glutamate N-acetyltransferase / amino-acid N-acetyltransferase: BVC93_25195.

Ornithine-ammonia cycle (module M00978, partly present):
1. Ammonia => L-Glutamine. ATP + L-Glutamate + Ammonia <=> ADP + Orthophosphate + L-Glutamine (R00253, EC 6.3.1.2). Catalysed by glutamine synthetase: BVC93_03965, BVC93_14015, BVC93_20745, BVC93_20895, BVC93_22265, BVC93_22270, BVC93_22965, BVC93_22995, BVC93_26655, BVC93_27290, BVC93_30185.
2. L-Glutamine => Carbamoyl phosphate. 2 ATP + L-Glutamine + HCO3- + H2O <=> 2 ADP + Orthophosphate + L-Glutamate + Carbamoyl phosphate (R00575, EC 6.3.5.5). Catalysed by carbamoyl-phosphate synthase large subunit: carB (BVC93_28760); carbamoyl-phosphate synthase small subunit: BVC93_28765.
3. Carbamoyl phosphate => L-Citrulline. Reaction R01398 (BVC93_25210), as in step 1 of module M00844.
4. L-Citrulline => N-(L-Arginino)succinate. Reaction R01954 (BVC93_25220), as in step 2 of module M00844.
5. N-(L-Arginino)succinate => L-Arginine. Reaction R01086 (BVC93_25225), as in step 3 of module M00844.
6. L-Arginine => CO2 + Ammonia. Reaction R13308. No gene is listed for this step.

Further reactions:
- L-Glutamate <=> Ammonia. L-Glutamate + NAD+ + H2O <=> 2-Oxoglutarate + Ammonia + NADH + H+ (R00243, EC 1.4.1.2, 1.4.1.3). Catalysed by glutamate dehydrogenase (NAD(P)+): BVC93_32345; glutamate dehydrogenase: BVC93_20570.
- L-Glutamate <=> Ammonia. L-Glutamate + NADP+ + H2O <=> 2-Oxoglutarate + Ammonia + NADPH + H+ (R00248, EC 1.4.1.3). Catalysed by glutamate dehydrogenase (NAD(P)+): BVC93_32345.
- L-Arginine <=> L-Citrulline. L-Arginine + H2O <=> L-Citrulline + Ammonia (R00552, EC 3.5.3.6). Catalysed by arginine deiminase: BVC93_06140.
- L-Glutamine => Ammonia. L-Glutamine + H2O <=> L-Glutamate + Ammonia (R00256, EC 3.5.1.2, 6.3.5.5). Catalysed by glutaminase: BVC93_19705; carbamoyl-phosphate synthase large subunit: carB; carbamoyl-phosphate synthase small subunit: BVC93_28765; phosphoribosylformylglycinamidine synthase subunit PurQ / glutaminase: BVC93_08335.
- Urea <=> Urea-1-carboxylate. ATP + Urea + HCO3- <=> ADP + Orthophosphate + Urea-1-carboxylate (R00774, EC 6.3.4.6). Catalysed by urea/guanidine carboxylase: BVC93_22920.
- Urea-1-carboxylate => CO2. Urea-1-carboxylate + H2O <=> 2 CO2 + 2 Ammonia (R00005, EC 3.5.1.54). Catalysed by allophanate hydrolase: BVC93_20550, BVC93_26605.
- Urea => Ammonia + HCO3-. Urea + 2 H2O <=> HCO3- + 2 Ammonia (R13420, EC 3.5.1.5). Catalysed by urease subunit alpha: BVC93_06195, BVC93_07940, BVC93_26375; urease subunit beta: BVC93_26370; urease subunit gamma: BVC93_26365; urease subunit gamma/beta: BVC93_06200, BVC93_07935.
- 2-Oxoglutarate => L-Glutamate. L-Alanine + 2-Oxoglutarate <=> Pyruvate + L-Glutamate (R00258, EC 2.6.1.2). Catalysed by alanine-synthesizing transaminase: BVC93_16125.
- 2-Oxoglutarate => L-Glutamate. L-Aspartate + 2-Oxoglutarate <=> Oxaloacetate + L-Glutamate (R00355, EC 2.6.1.1). Catalysed by aspartate aminotransferase: BVC93_09340.

Compounds on the reference map, across all species:
CO2; Ammonia; L-Glutamate; 2-Oxoglutarate; L-Aspartate; L-Arginine; L-Glutamine; L-Ornithine; Urea; Fumarate; Carbamoyl phosphate; HCO3-; L-Citrulline; N-Acetylornithine; N-Acetyl-L-glutamate; Urea-1-carboxylate; N-Acetyl-L-glutamate 5-semialdehyde; N-(L-Arginino)succinate; N-Acetyl-L-glutamate 5-phosphate; N-Acetyl-L-citrulline; LysW-L-glutamate; LysW-L-glutamyl 5-phosphate; LysW-L-glutamate 5-semialdehyde; LysW-L-ornithine

Modules complete in this genome:
- Arginine biosynthesis, ornithine => arginine (M00844)

Related pathways:
- Citrate cycle (TCA cycle); Pyrimidine metabolism; Alanine, aspartate and glutamate metabolism; Arginine and proline metabolism; D-Amino acid metabolism; Nitrogen metabolism
